Glycine, serine and threonine metabolism in Sphingomonas taxi
Subsystem of 1549858.0 (lanl/friendlyNets), a genome-scale metabolic model of Sphingomonas taxi. It holds 23 reactions and 30 genes.
The model file names no subsystems; reactions are grouped by the subsystem or pathway that their identifiers have in BiGG, VMH, KEGG or MetaCyc, so a group may be only a fragment of its pathway.

- ATP + L-Aspartate <-> 4-Phospho-L-aspartate + ADP in the cytosol. ATP:L-aspartate 4-phosphotransferase (EC 2.7.2.4), encoded by AIT07536.1.
- NADPH + H+ + 4-Phospho-L-aspartate -> NADP + Phosphate + L-Aspartate4-semialdehyde in the cytosol. L-Aspartate-4-semialdehyde:NADP+ oxidoreductase (phosphorylating) (EC 1.2.1.11), encoded by AIT05831.1.
- L-Homoserine + NAD <-> NADH + H+ + L-Aspartate4-semialdehyde in the cytosol. L-Homoserine:NAD+ oxidoreductase (EC 1.1.1.3), encoded by AIT06381.1.
- NADP + L-Homoserine <-> NADPH + H+ + L-Aspartate4-semialdehyde in the cytosol. L-Homoserine:NADP+ oxidoreductase (EC 1.1.1.3), encoded by AIT06381.1.
- Aminoacetone + H2O + O2 -> 2-Oxopropanal + NH3 + H2O2 in the cytosol. Aminoacetone:oxygen oxidoreductase(deaminating)(flavin-containing) (EC 1.4.3.21, 1.4.3.4), encoded by AIT07367.1.
- Glycerate + NADP <-> Hydroxypyruvate + NADPH + H+ in the cytosol. D-Glycerate:NADP+ 2-oxidoreductase (EC 1.1.1.79, 1.1.1.81), encoded by AIT06179.1.
- NAD + Glycerate <-> NADH + H+ + Hydroxypyruvate in the cytosol. D-Glycerate:NAD+ 2-oxidoreductase (EC 1.1.1.26, 1.1.1.29, 1.1.1.81), encoded by AIT06179.1.
- ATP + L-Homoserine -> O-Phospho-L-homoserine + ADP + H+ in the cytosol. ATP:L-homoserine O-phosphotransferase (EC 2.7.1.39), encoded by AIT05965.1.
- H2O + O-Phospho-L-homoserine -> Phosphate + L-Threonine in the cytosol. O-phospho-L-homoserine phosphate-lyase (adding water;L-threonine-forming) (EC 4.2.3.1, 4.2.99.2), encoded by AIT07516.1.
- L-Threonine -> 2-Oxobutyrate + NH3 in the cytosol. L-threonine ammonia-lyase (2-oxobutanoate-forming) (EC 4.3.1.19), encoded by AIT06873.1.
- L-Threonine <-> Glycine + Acetaldehyde in the cytosol. L-threonine acetaldehyde-lyase (glycine-forming) (EC 4.1.2.5), encoded by AIT06968.1 or AIT08285.1.
- H2O + Glycine + 5-10-Methylenetetrahydrofolate <-> Tetrahydrofolate + L-Serine in the cytosol. 5,10-Methylenetetrahydrofolate:glycine hydroxymethyltransferase (EC 2.1.2.1), encoded by AIT07106.1.
- L-Serine -> NH3 + Pyruvate in the cytosol. L-serine ammonia-lyase (EC 4.2.1.13, 4.3.1.17, 4.3.1.19), encoded by (AIT08458.1 and AIT08458.1) or AIT05660.1 or AIT06873.1.
- L-Serine + Indoleglycerol phosphate -> H2O + L-Tryptophan + Glyceraldehyde3-phosphate in the cytosol. L-serine hydro-lyase [adding 1-C-(indol-3-yl)glycerol 3-phosphate; L-tryptophan and glyceraldehyde-3-phosphate-forming] (EC 4.2.1.20), encoded by AIT05642.1 and AIT05643.1.
- L-Serine + Homocysteine <-> (2R)-2-azaniumyl-4-{[(2R)-2-azaniumyl-2-carboxylatoethyl]sulfanyl}butanoate + H2O in the cytosol. L-serine hydro-lyase (adding homocysteine; L-cystathionine-forming) (EC 4.2.1.22), encoded by AIT06531.1.
- Tetrahydrofolate + S-Aminomethyldihydrolipoylprotein -> Dihydrolipolprotein + NH3 + 5-10-Methylenetetrahydrofolate in the cytosol. S-aminomethyldihydrolipoylprotein:(6S)-tetrahydrofolate aminomethyltransferase (ammonia-forming) (EC 2.1.2.10), encoded by AIT05963.1 and AIT08024.1.
- Lipoylprotein + Glycine + H+ -> S-Aminomethyldihydrolipoylprotein + CO2 in the cytosol. glycine:lipoylprotein oxidoreductase (decarboxylating and acceptor-aminomethylating) (EC 1.4.4.2), encoded by AIT08023.1 or AIT05962.1.
- Glycine + H+ + Succinyl-CoA -> CoA + CO2 + 5-Aminolevulinate in the cytosol. Succinyl-CoA:glycine C-succinyl-transferase(decarboxylating) (EC 2.3.1.37), encoded by AIT08226.1.
- L-Allothreonine <-> Glycine + Acetaldehyde in the cytosol. L-Allothreonine acetaldehyde-lyase (EC 4.1.2.48, 4.1.2.49, 4.1.2.5), encoded by AIT06968.1 or AIT08285.1.
- phosphoserine + H2O -> Phosphate + L-Serine in the cytosol. O-phospho-L-serine phosphohydrolase (EC 3.1.3.3), encoded by AIT06421.1 or AIT08161.1.
- NAD + 3-Phosphoglycerate <-> 3-Phosphonooxypyruvate + NADH + H+ in the cytosol. 3-Phospho-D-glycerate:NAD+ 2-oxidoreductase (EC 1.1.1.95), encoded by AIT06722.1 or AIT06301.1.
- 2-Oxoglutarate + phosphoserine <-> L-Glutamate + 3-Phosphonooxypyruvate in the cytosol. 3-Phosphoserine:2-oxoglutarate aminotransferase (EC 2.6.1.52), encoded by AIT06723.1.
- Choline + NAD <-> Betaine aldehyde + NADH + H+ in the cytosol. choline dehydrogenase (EC 1.1.1.1), encoded by AIT07756.1 or AIT07724.1 or AIT05904.1 or AIT05116.1.